Reactions with no subsystem in an organism or community that the file does not name (part 1 of 2)
Subsystem of BPE_RA9 (Devlin-Moyer/macaw), a genome-scale metabolic model of an organism or community that the file does not name. It holds 294 reactions and 431 genes.

reaction | equation | compartment | EC | gene rule | PMID
TRANS-RXN-297: ferric coprogen ABC transporter | ATP + H2O => ADP + H+ + phosphate | system | 3.6.3.34 | BP3082 or BP3339 | -
RXN0-6256: 2-hydroxyethyldisulfide reductase | 2-hydroxyethyldisulfide + 2 glutathione => 2 2-mercaptoethanol + glutathione disulfide | system | - | BP1300 | -
RXN-14136: glycerophosphoserine phosphodiesterase | glycerophosphoserine + H2O => sn-glycerol 3-phosphate + H+ + L-serine | system | 3.1.4.46 | BP1731 | 18083802
TRYPSYN-RXN: tryptophan synthase | (1S,2R)-1-C-(indol-3-yl)glycerol 3-phosphate + L-serine => D-glyceraldehyde 3-phosphate + L-tryptophan + H2O | system | 4.2.1.20 | BP3589 or BP3590 | -
RXN0-5359: diguanylate cyclase | 2 GTP => cyclic di-3',5'-guanylate + 2 diphosphate | system | 2.7.7.65 | BP1441 or BP3507 | -
RXN0-4181: phosphodiesterase, c-di-GMP-specific;c-di-GMP phosphodiesterase;cyclic di-GMP phosphodiesterase | cyclic di-3',5'-guanylate + H2O => linear dimeric GMP + H+ | system | 3.1.4.52 | BP0338 | -
RXN-14054: 1-phenylpropane-1,2-dione reductase | 2-hydroxy-1-phenyl-1-propanone + NADP+ <=> 1-phenylpropane-1,2-dione + NADPH + H+ | system | 1.1.1.320 | BP1103 | -
RXN-14090: 3'CMP phosphatase;cytidine 3' nucleotidase;cytidine 3'-phosphate phosphohydrolase | cytidine-3'-monophosphate + H2O => cytidine + phosphate | system | 3.1.3.6 | BP1719 | 15489502
RXN0-5234: allothreonine acetaldehyde-lyase (glycine-forming) | ALLO-THR => acetaldehyde + glycine | system | - | BP2952 | -
RXN0-7068: 5-carboxymethylaminomethyluridine-tRNA synthase | an oxidized electron carrier + glycine + GTP + (-)CH2H4folate + H2O + a tRNA uridine34 => DIHYDROFOLATE-GLU-N + A(H2) + GDP + 2 H+ + phosphate + 5-carbo-me-ami-me-ur-34-tRNALeu | system | - | BP0001 | -
RXN0-5063: isopentenyl-adenosine tRNA methylthiolase | 2-methylthio-N-dimethylallyladenosine37 in tRNA + A(H2) + 2 S-adenosyl-L-methionine + S-sulfanyl-[sulfur acceptor] => S-adenosyl-L-homocysteine + an oxidized electron carrier + 5'-deoxyadenosine + 2-methylthio-N6-dimethylallyladenosine37 in tRNA + L-methionine + 2 H+ + Unsulfurated-Sulfur-Acceptors | system | 2.8.4.3 | BP1041 | -
RXN-12741: 3-oxo-23,24-bisnorchol-4-en-22-CoA 1-dehydrogenase | an oxidized electron carrier + 3-oxo-4-pregnene-20-carboxyl-CoA => 3-oxo-23,24-bisnorchol-1,4-dien-22-yl-CoA + A(H2) | system | 1.3.99.4 | BP3500 or BP3504 | 21987574
RXN-14236: urocanate reductase | A(H2) + urocanate => an oxidized electron carrier + 3-(1H-imidazol-4-yl)propanoate | system | 1.3.99.33 | BP2648 | 23078170
RXN-12690: cholest-4-en-3-one 1-dehydrogenase | an oxidized electron carrier + cholest-4-en-3-one => cholest-dien-3-one + A(H2) | system | 1.3.99.4 | BP3500 or BP3504 | -
SELENOCYSTEINE-LYASE-RXN: selenocysteine lyase | A(H2) + L-selenocysteine => an oxidized electron carrier + L-alanine + 2 H+ + selenide | system | 4.4.1.16 | BP1842 | -
RXN-14932: D-2-hydroxyglutarate dehydrogenase | an oxidized electron carrier + (R)-2-hydroxyglutarate => 2-oxoglutarate + A(H2) | system | 1.1.99.39 | BP0208 or BP3139 | -
RXN0-984: N1-methyladenine demethylase | 2-oxoglutarate + N1-methyladenine + oxygen => adenine + CO2 + formaldehyde + succinate | system | 1.14.11.33 | BP0340 | -
2.8.3.7-RXN: succinatemdashcitramalate CoA-transferase | (S)-citramalate + succinyl-CoA <=> (3S)-citramalyl-CoA + succinate | system | 2.8.3.22 | BP0438 | -
RXN-12353: DNA oxidative demethylase | 2-oxoglutarate + DNA-base-CH3 + oxygen => CO2 + formaldehyde + Nucleobases-in-DNA + succinate | system | 1.14.11.33 | BP0340 | -
RXN0-985: N3-methylcytosine demethylase | 2-oxoglutarate + N3-methylcytosine + oxygen => CO2 + cytosine + formaldehyde + H+ + succinate | system | 1.14.11.33 | BP0340 | -
RXN-16701: 2-oxoglutarate reductase ((S)-2-hydroxyglutarate-forming) | (S)-2-hydroxyglutarate + NAD+ <=> 2-oxoglutarate + NADH + H+ | system | 1.1.1.399 | BP0155 | -
RXN0-7090: protein-arginine oxygenase | 2-oxoglutarate + 50S-Ribosomal-subunit-protein-L16-Arg + oxygen => (3R)-3-hydroxy-L-arginine residue + CO2 + succinate | system | 1.14.11.47 | BP1567 | -
2.6.1.57-RXN: aromatic-amino-acid transaminase | 2-oxoglutarate + Aromatic-Amino-Acids <=> Aromatic-Oxoacids + L-glutamate | system | 2.6.1.57 | BP2858 | -
RXN0-986: 1-ethyladenine demethylase | N1-ethyladenine + 2-oxoglutarate + oxygen => acetaldehyde + adenine + CO2 + succinate | system | 1.14.11.33 | BP0340 | -
RXN0-6366: protein methylthiotransferase | A(H2) + Asp(-) + 2 S-adenosyl-L-methionine + S-sulfanyl-[sulfur acceptor] => S-adenosyl-L-homocysteine + an oxidized electron carrier + 5'-deoxyadenosine + L-methionine + 2 H+ + 3-(methylsulfanyl)-L-aspartate residue + Unsulfurated-Sulfur-Acceptors | system | 2.8.4.4 | BP0545 | -
RXN0-6948: L-amino acid N-acyltransferase | acetyl-CoA + L-methionine => CoA + Nalpha-acetyl-L-methionine + H+ | system | 2.3.1.1 | BP2495 | -
RXN-12587: S-sulfanyl-[cysteine desulfurase]:[acceptor protein cysteine] sulfurtransferase;[cysteine desulfurase]-S-sulfanylcysteine:[acceptor protein]-cysteine sulfurtransferase | C15812 + Unsulfurated-Sulfur-Acceptors <=> -Cys- + S-sulfanyl-[sulfur acceptor] | system | 2.8.1.7 | BP1799 | 12714048
RXN-12588: cysteine desulfurase;cysteine desulfurtrase;L-cysteine desulfurase | L-cysteine + Unsulfurated-Sulfur-Acceptors => L-alanine + S-sulfanyl-[sulfur acceptor] | system | 2.8.1.7 | BP1799 or BP1842 | -
RXN0-2023: tRNA-specific 2-thiouridylase | ATP + A(H2) + TusE-S-sulfanylcysteine + a tRNA uridine34 => AMP + an oxidized electron carrier + diphosphate + H+ + TusE-L-cysteine + a 2-thiouridine in tRNA | system | 2.8.1.13 | BP2893 | -
RXN-13328: gamma-aminobutyrate transaminase (glyoxylate dependent) | 4-aminobutanoate + glyoxylate <=> glycine + succinate semialdehyde | system | 2.6.1.96 | BP2218 | 12859897, 19264755, 19470656
RXN0-6563: 4-hydroxy-L-threonine aldolase | 4-hydroxy-L-threonine <=> glycine + glycolaldehyde | system | - | BP2407 | -
3-HYDROXYASPARTATE-ALDOLASE-RXN: D-erythro-3-hydroxyaspartate aldolase | (3S)-3-hydroxy-D-aspartate <=> glycine + glyoxylate | system | 4.1.3.41 | BP0453 | -
RXN-11768: D-threo-3-hydroxyaspartate aldolase | (3R)-3-hydroxy-D-aspartate <=> glycine + glyoxylate | system | 4.1.3.41 | BP0453 | -
GLYOXYLATE-REDUCTASE-NADP+-RXN: glyoxylate reductase | glyoxylate + NADPH + H+ => glycolate + NADP+ | system | 1.1.1.79 | BP0283 or BP2304 | -
RXN0-7229: glycolate dehydrogenase | ETR-Quinones + glycolate => ETR-Quinols + glyoxylate | system | 1.1.99.14 | BP2903 or BP2904 or BP2905 | -
RXN-17652: periplasmic protein-L-methionine-(S)-S-oxide reductase | ETR-Quinols + (2S)-2-amino-4-[(S)-methylsulfinyl]butanoic acid residue => ETR-Quinones + Protein-L-methionine + H2O | system | - | BP0479 or BP0480 | -
RXN-11193: D-amino acid dehydrogenase;D-amino-acid:quinone oxidoreductase (deaminating) | D-Amino-Acids + ETR-Quinones + H2O => 2-Oxo-carboxylates + ammonium + ETR-Quinols | system | 1.4.5.1 | BP1818 or BP2210 or BP3009 | -
RXN-13927: L-2-hydroxycarboxylate dehydrogenase (NAD+) | (S)-2-Hydroxyacid + NAD+ <=> 2-Oxo-carboxylates + NADH + H+ | system | 1.1.1.337 | BP2780 | -
RXN-17663: periplasmic protein-L-methionine-(R)-S-oxide reductase | ETR-Quinols + (2S)-2-amino-4-[(R)-methylsulfinyl]butanoic acid residue => ETR-Quinones + Protein-L-methionine + H2O | system | - | BP0479 or BP0480 | -
RXN0-7227: (S)-2-hydroxybutanoate dehydrogenase | (S)-2-hydroxybutanoate + ETR-Quinones => 2-oxobutanoate + ETR-Quinols | system | - | BP0484 | -
1.8.4.12-RXN: protein-methionine-S-oxide reductase | Ox-Thioredoxin + Protein-L-methionine + H2O <=> (2S)-2-amino-4-[(R)-methylsulfinyl]butanoic acid residue + Red-Thioredoxin | system | 1.8.4.12 | BP3564 | -
RXN-8668: protein-methionine-S-oxide reductase | (2S)-2-amino-4-[(S)-methylsulfinyl]butanoic acid residue + Red-Thioredoxin => Ox-Thioredoxin + Protein-L-methionine + H2O | system | 1.8.4.11 | BP3041 | -
RXN0-6277: biotin sulfoxide reductase | d-biotin d-sulfoxide + Red-Thioredoxin <=> biotin + Ox-Thioredoxin + H2O | system | - | BP0675 | -
1.8.4.13-RXN: methionine sulfoxide reductase;methionine-S-sulfoxide reductase | L-methionine-(S)-S-oxide + Red-Thioredoxin => L-methionine + Ox-Thioredoxin + H2O | system | 1.8.4.13 | BP3041 | -
1.8.4.14-RXN: methionine-(R)-sulfoxide reductase;methionine sulfoxide reductase | L-methionine-(R)-S-oxide + Red-Thioredoxin => L-methionine + Ox-Thioredoxin + H2O | system | 1.8.4.14 | BP3564 or BP3686 | -
ABC-9-RXN: transport of ferric dicitrate | ATP + H2O => ADP + H+ + phosphate | system | 3.6.3.34 | BP0343 or BP3340 | -
TRANS-RXN-42: Na+/K+:H+ antiporter ChaA;K+ : H+ antiporter;K+ : H+ antiporter KefC;K+ : H+ antiporter KefB | => | several | - | BP2455 | -
TRANS-RXN-294: transport of 2-acyl-1-lysophosphatidylethanolamine | <=> | several | - | BP3557 | -
RXN-11601: 23S rRNA m5U1939 methyltransferase | 23S-rRNA-uracil-1939 + S-adenosyl-L-methionine => 23S-rRNA 5-methyluridine + S-adenosyl-L-homocysteine + H+ | system | 2.1.1.190 | BP1725 | -
TRANS-RXN0-552: succinate transporter | => | several | - | BP2049 or BP2143 | -
TRANS-RXN0-533: choline efflux transporter | => | several | - | BP2476 | -
TRANS-RXN0-280: export of Cu+ | => | several | - | BP0826 or BP0986 or BP3812 | -
TRANS-RXN0-258: transport of N-acetyl-beta-D-glucosamine(anhydrous)-N-acetylmuramate | => | several | - | BP0050 | -
TRANS-RXN0-207: Cu+ exporting P-type ATPase | ATP + H2O => ADP + H+ + phosphate | system | - | BP2860 | -
ABC-7-RXN: thiosulfate ABC transporter | ATP + H2O => ADP + H+ + phosphate | system | 3.6.3.25 | BP0966 or BP0969 or BP3757 | -
TRANS-RXN-90: export of Ag+ | => | several | - | BP0826 or BP0986 or BP3812 | -
ABC-26-RXN: transport of proline | ATP + H2O => ADP + H+ + phosphate | system | - | BP2056 or BP2057 | -
4.3.1.16-RXN: L-threo-3-hydroxy aspartate dehydratase | (3S)-3-hydroxy-L-aspartate <=> ammonium + oxaloacetate | system | 4.3.1.16 | BP3420 | -
RXN-11767: D-threo-3-hydroxyaspartate ammonia-lyase | (3R)-3-hydroxy-D-aspartate <=> ammonium + oxaloacetate | system | 4.3.1.27 | BP0522 | -
TRANS-RXN-290: D-cystine ABC transporter | ATP + H2O => ADP + H+ + phosphate | system | - | BP1362 or BP1363 or BP1364 or BP1509 or BP1510 or BP1533 or BP3829 | -
ATPASE-RXN: ATP triphosphatase;ATP phosphatase;ATPase | ATP + H2O => ADP + H+ + phosphate | system | 3.6.1.15, 3.6.1.3 | BP3121 | -
TRANS-RXN0-511: L-methionine S-oxide transport | ATP + H2O => ADP + H+ + phosphate | system | - | BP0100 or BP0385 or BP1108 or BP1292 or BP2816 or BP2817 or BP2818 or BP3434 | -
RXN0-5038: cAMP phosphodiesterase | cyclic-AMP + H2O => AMP + H+ | system | 3.1.4.53 | BP3747 | -
RXN-13945: hydroperoxylinolenate reductase | 13(S)-HPOTE + NADPH + H+ => (9Z,11E,13S,15Z)-13-hydroxyoctadeca-9,11,15- + NADP+ + H2O | system | - | BP1301 | 11418106
ABC-19-RXN: transport of molybdate | ATP + H2O => ADP + H+ + phosphate | system | 3.6.3.29 | BP3093 | -
RXN-12458: tRNA m1G37 methyltransferase;tRNA (guanine37-N1)-methyltransferase | Guanine37-in-tRNA + S-adenosyl-L-methionine => S-adenosyl-L-homocysteine + H+ + an N1-methylguanine37 in tRNA | system | 2.1.1.228 | BP1841 | -
RXN0-1701: transport of ferrichrome | => | several | - | BP0736 or BP1138 or BP1962 | -
RXN0-279: cysteine sulfinate desulfinase | 3-sulfinoalanine + H2O => L-alanine + H+ + sulfite | system | - | BP1842 | -
TRANS-RXN0-508: djenkolate ABC transporter | ATP + H2O => ADP + H+ + phosphate | system | - | BP1362 or BP1363 or BP1364 or BP1509 or BP1510 or BP1533 or BP3829 | -
RXN-11860: tRNA (cytidine-2'-O)-ribose methyltransferase | Cytidine-34-tRNAs + S-adenosyl-L-methionine => 2-O-Methylcytidine-34-tRNAs + S-adenosyl-L-homocysteine + H+ | system | 2.1.1.207 | BP0601 | -
RXN0-7115: tRNA threonylcarbamoyladenosine dehydratase | ATP + N6-L-threonylcarbamoyladenine37-tRNAs => ADP + Cyclic-N6-threonylcarbamoyl-A37-tRNAs + H+ + phosphate | system | - | BP3248 | -
ABC-15-RXN: transport of L-isoleucine | ATP + H2O => ADP + H+ + phosphate | system | - | BP0303 or BP0304 or BP0305 or BP0619 or BP0620 or BP0621 or BP1094 or BP1095 or BP1098 or BP1273 or BP1274 or BP1275 or BP1276 or BP1277 or BP1285 or BP1649 or BP1650 or BP1950 or BP1951 or BP2089 or BP2743 or BP2744 or BP2745 or BP2746 or BP3193 or BP3194 or BP3195 or BP3430 or BP3431 or BP3570 or BP3576 or BP3577 or BP3718 or BP3719 or BP3720 | -
TRANS-RXN-3: K+ transporter TrkH;K+ transporter TrkG | => | several | - | BP0574 | -
3.6.1.41-RXN: diadenosine tetraphosphatase | 5',5'''-diadenosine tetraphosphate + H2O => 2 ADP + 2 H+ | system | 3.6.1.41 | BP0324 | -
RXN-11839: tRNA pseudouridine55 synthase | a tRNA uridine55 => a pseudouridine55 in tRNA | system | 5.4.99.25 | BP1249 | -
RXN0-1941: beta-keto ester reductase | ethyl-2-methylacetoacetate + NADPH + H+ => ethyl-(2R)-methyl-(3S)-hydroxybutanoate + NADP+ | system | - | BP0900 | 11934293, 9811658, 10427017
RXN0-1682: transport of ferric enterobactin | => | several | - | BP2901 | -
RXN0-11: transport of glutathione | ATP + H2O => ADP + H+ + phosphate | system | - | BP0723 or BP0724 or BP0725 or BP1824 or BP1825 or BP1826 or BP1984 or BP2296 or BP2394 or BP2395 or BP2396 or BP2397 or BP2591 or BP2592 or BP2593 or BP2594 or BP2692 or BP3160 or BP3161 or BP3298 or BP3458 or BP3459 or BP3460 or BP3802 or BP3860 or BP3861 or BP3862 | -
RXN-11838: 23S rRNA pseudouridine955/2504/2580 synthase | 23S-rRNA-uridine955-2504-2580 => 23S-rRNA-pseudouridine955-2504-2580 | system | 5.4.99.24 | BP0477 | -
LYSOPHOSPHOLIPASE-RXN: phospholipase B;Neuropathy Target Esterase;lysophospholipase | 1-Acyl-sn-glycero-3-phosphocholines + H2O => Carboxylates + sn-glycero-3-phosphocholine + H+ | system | 3.1.1.5 | BP1733 | -
3.4.24.32-RXN: N-acetylmuramyl-L-alanine amidase;N-acetylmuramoyl-L-alanine amidase | Peptidoglycans + H2O => ditrans,octacis-undecaprenyldiphospho-N-acetyl-(N-acetylglucosaminyl)muramate + CPD-17583 | system | 3.5.1.28, 3.4.24.32 | BP0246 | 6126517, 5777325, 809432, 803507
LTAA-RXN: L-allo-threonine aldolase | L-allo-threonine => acetaldehyde + glycine | system | 4.1.2.48, 4.1.2.49 | BP2407 | -
TRANS-RXN0-226: transport of GlcNAc-1,6-anhMurNAc-L-Ala-gamma-D-Glu-DAP-D-Ala | => | several | - | BP0050 | -
ABC-35-RXN: L-leucine transport;transport of L-leucine | ATP + H2O => ADP + H+ + phosphate | system | - | BP0303 or BP0304 or BP0305 or BP0619 or BP0620 or BP0621 or BP1094 or BP1095 or BP1098 or BP1273 or BP1274 or BP1275 or BP1276 or BP1277 or BP1285 or BP1649 or BP1650 or BP1950 or BP1951 or BP2089 or BP2743 or BP2744 or BP2745 or BP2746 or BP2747 or BP3193 or BP3194 or BP3195 or BP3322 or BP3430 or BP3431 or BP3570 or BP3576 or BP3577 or BP3718 or BP3719 or BP3720 | -
RXN0-7007: tRNA m2A37 methyltransferase | 2 Reduced-2Fe-2S-Ferredoxins + 2 S-adenosyl-L-methionine + 16S -rRNA adenine => S-adenosyl-L-homocysteine + 5'-deoxyadenosine + L-methionine + 2 Oxidized-2Fe-2S-Ferredoxins + 2-O-methyladenosine1067 in 23S rRNA | system | - | BP2201 | -
ABC-12-RXN: transport of L-glutamine | ATP + H2O => ADP + H+ + phosphate | system | 3.6.3.21 | BP1479 or BP1508 or BP1573 or BP1574 or BP1575 or BP1852 or BP1855 or BP3832 | -
TRANS-RXN-298: ferrichrome ABC transporter | ATP + H2O => ADP + H+ + phosphate | system | 3.6.3.34 | BP3082 or BP3339 | -
RXN-18119: UDP-Gal:alpha-D-GlcNAc-diphosphoundecaprenol alpha-1,3-galactosyltransferase | N-acetyl-alpha-D-glucosaminyldiphospho-ditrans,octacis-undecaprenol + UDP-alpha-D-galactose => alpha-D-galactosyl-(1rarr3)-N-acetyl-alpha-D-glucosaminyl-diphospho-ditrans,octacis-undecaprenol + H+ + UDP | system | 2.4.1.343 | BP3671 | -
TRANS-RXN-2: K+ transporting ATPase | ATP + H2O => ADP + H+ + phosphate | system | 3.6.3.12 | BP2480 or BP2481 or BP2482 | -
TRANS-RXN-143: K+ transporter Kup;K+ channel Kch | => | several | - | BP3536 or BP3606 | -
TRANS-RXN0-573: transport of a glycerophosphodiester | ATP + H2O => ADP + H+ + phosphate | system | - | BP0119 or BP0120 or BP0121 or BP0122 or BP1281 or BP1282 or BP1283 or BP1284 or BP1819 or BP2551 or BP2642 | -
PEPTIDYLPROLYL-ISOMERASE-RXN: peptidyl-prolyl cis-trans isomerase;peptidyl prolyl cis-trans isomerase | Peptidylproline (omega=180) <=> Peptidylproline (omega=0) | system | 5.2.1.8 | BP1774 or BP1906 or BP3330 | -
TRANS-RXN0-478: selenate  ABC transporter;selenate ABC transporter | ATP + H2O => ADP + H+ + phosphate | system | - | BP0966 or BP0969 or BP3757 | -
RXN-15607: 11-deoxycorticosterone reductase | 11-deoxycorticosterone + NADH + H+ => 4-pregnen-20,21-diol-3-one + NAD+ | system | - | BP0229 | -
RXN0-5510: RNA pyrophosphohydrolase | H2O + (5')ppp-mRNA => diphosphate + H+ + a 5'-phospho-[mRNA] | system | - | BP3349 | -
TRANS-RXN-236: ATP-dependent lipid A-core flippase | ATP + H2O => ADP + H+ + phosphate | system | - | BP0761 or BP0872 or BP0899 or BP2138 or BP2321 | -
TRANS-RXN0-623: fatty acyl-CoA synthetase (transporting);short chain acyl-CoA synthetase (transporting) | ATP + CoA + CPD66-39 => AMP + diphosphate + Saturated-Fatty-Acyl-CoA | system | 6.2.1.3 | BP2811 | 10328825, 12966144, 12034706
RXN-14073: glycerophosphoglycerol phosphodiesterase | glycerophosphoglycerol + H2O => glycerol + sn-glycerol 3-phosphate + H+ | system | 3.1.4.46 | BP1731 | 18083802
TRANS-RXN0-553: fumarate transporter | => | several | - | BP2049 or BP2143 | -
TRANS-RXN0-281: acetoacetate transporter | => | several | - | BP0218 or BP0404 or BP0430 | -
ABC-70-RXN: sulfate  ABC transporter;sulfate ABC transporter | ATP + H2O => ADP + H+ + phosphate | system | 3.6.3.25 | BP0966 or BP0969 or BP3757 | -
NUCLEOSIDE-DIP-KIN-RXN: nucleoside diphosphate kinase;ribonucleoside-diphosphate kinase | ATP + Nucleoside-Diphosphates => ADP + Nucleoside-Triphosphates | system | 2.7.4.6 | BP2202 | -
RXN-12561: beta-ketovaleryl-CoA thiolase | acetyl-CoA + propanoyl-CoA <=> CoA + beta-ketovaleryl-CoA | system | 2.3.1.9 | BP2059 | 21707101
RXN-12560: hydroxyvaleryl-CoA reductase | (R)-3-hydroxyvaleryl-CoA + NADP+ <=> beta-ketovaleryl-CoA + NADPH + H+ | system | 1.1.1.36 | BP1150 or BP1672 | 14004466
ABC-27-RXN: transport of phosphate | ATP + H2O => ADP + H+ + phosphate | system | 3.6.3.27 | BP1068 or BP1069 or BP1070 or BP1071 | -
TRANS-RXN-40: transport of alpha-L-arabinopyranose | => | several | - | BP0940 | -
RXN0-3: L-cysteine exporter | ATP + H2O => ADP + H+ + phosphate | system | 3.6.3.21 | BP0262 or BP0263 | -
RXN-11598: 16S rRNA m3U1498 methyltransferase | 16S rRNA uracil + S-adenosyl-L-methionine => 16S rRNA containing N3-methylated uridine + S-adenosyl-L-homocysteine + H+ | system | 2.1.1.193 | BP0998 | -
RXN0-7123: NADH:menaquinone oxidoreductase | Menaquinones + NADH + H+ => MQH2 + NAD+ | system | - | BP3491 | -
RXN0-6491: dihydroorotate dehydrogenase | (S)-dihydroorotate + UQ => orotate + UQH2 | system | 1.3.5.2 | BP3442 | -
1.5.5.1-RXN: electron transfer flavoprotein-ubiquinone oxidoreductase | ETF-Reduced + UQ <=> ETF-Oxidized + H+ + UQH2 | system | 1.5.5.1 | BP2403 | -
RXN-13449: short-chain acyl-CoA dehydrogenase | ETF-Oxidized + H+ + Saturated-Fatty-Acyl-CoA => ETF-Reduced + trans-2,3-dehydroacyl-CoA | system | 1.3.8.1 | BP0310 or BP0625 or BP1445 or BP3191 | -
TRANS-RXN-291: diaminopimelate ABC transporter | ATP + H2O => ADP + H+ + phosphate | system | - | BP1362 or BP1363 or BP1364 or BP1509 or BP1510 or BP1533 or BP3829 | -
RXN0-6554: dihydroorotate dehydrogenase (MQ) | (S)-dihydroorotate + Menaquinones => MQH2 + orotate | system | 1.3.5.2 | BP3442 | -
RXN0-5141: 4-nitrobenzaldehyde reductase | 4-nitrobenzaldehyde + NADPH + H+ => 4-nitrobenzyl alcohol + NADP+ | system | 1.1.1.91 | BP1609 | -
TRANS-RXN-122: transport of glutamate | => | several | - | BP0402 | -
TRANS-RXN0-550: arsenate:H+ symporter | => | several | - | BP1014 | -
RXN-17415: 3-oxo-chenodeoxycholate 3-dehydrogenase | isochenodeoxycholate + NADP+ <=> 7alpha-hydroxy-3-oxo-5beta-cholanate + NADPH + H+ | system | 1.1.1.393 | BP1581 | -
TRANS-RXN-289: D-cysteine ABC transporter | ATP + H2O => ADP + H+ + phosphate | system | - | BP1362 or BP1363 or BP1364 or BP1509 or BP1510 or BP1533 or BP3829 | -
RXN0-1702: transport of ferric coprogen | => | several | - | BP2463 | -
TRANS-RXN0-593: L-cystine ABC transporter | ATP + H2O => ADP + H+ + phosphate | system | 3.6.3.21 | BP1362 or BP1363 or BP1364 or BP1509 or BP1510 or BP1533 or BP3829 | -
TRANS-RXN0-235: 2,3-diketo-L-gulonate:Na+ symporter | => | several | - | BP0067 or BP0235 or BP1862 or BP1864 or BP1919 or BP1920 or BP2352 or BP2354 or BP2670 or BP2671 | -
3.4.11.18-RXN: methionine aminopeptidase | Protein-With-N-Terminal-Met + H2O => L-methionine + H+ + C-terminal proteinogenic amino-acid residue | system | 3.4.11.18 | BP1418 | -
TRANS-RXN0-202: methionine transport | ATP + H2O => ADP + H+ + phosphate | system | - | BP0100 or BP0385 or BP1108 or BP1292 or BP2816 or BP2817 or BP2818 or BP3434 | -
ABC-16-RXN: maltose ABC transporter | ATP + H2O => ADP + H+ + phosphate | system | 3.6.3.19 | BP2832 | -
TRANS-RXN-27: shikimate:H+ symporter | => | several | - | BP2732 or BP3062 | -
TRANS-RXN-242: homoserine:H+ antiport;homoserine exporter | => | several | - | BP0171 | -
RXN0-7103: 2-hydroxycyclohepta-1,4,6-triene-1-carboxyl-CoA thioesterase | 2-hydroxycyclohepta-1,4,6-triene-1-carboxyl-CoA + H2O => CoA + 2-hydroxycyclohepta-1,4,6-triene-1-carboxylate + H+ | system | - | BP2378 | -
RXN-11836: 23S rRNA pseudouridine2605 synthase | 23S-rRNA-uridine2605 => 23S-rRNA-pseudouridine2605 | system | 5.4.99.22 | BP1244 | -
ABC-36-RXN: transport of L-valine | ATP + H2O => ADP + H+ + phosphate | system | - | BP0303 or BP0304 or BP0305 or BP0619 or BP0620 or BP0621 or BP1094 or BP1095 or BP1098 or BP1273 or BP1274 or BP1275 or BP1276 or BP1277 or BP1285 or BP1649 or BP1650 or BP1950 or BP1951 or BP2089 or BP2743 or BP2744 or BP2745 or BP2746 or BP3193 or BP3194 or BP3195 or BP3430 or BP3431 or BP3570 or BP3576 or BP3577 or BP3718 or BP3719 or BP3720 | -
ABC-13-RXN: transport of L-glutamate | ATP + H2O => ADP + H+ + phosphate | system | 3.6.3.21 | BP0054 or BP0055 or BP0056 or BP0057 or BP0765 or BP0767 or BP0768 or BP1181 or BP1183 or BP1534 or BP3828 | -
RXN0-1923: export of O-acetyl-L-serine;O-acetyl-L-serine exporter | => | several | - | BP2026 | -
TRANS-RXN-265: L-cysteine ABC transporter | ATP + H2O => ADP + H+ + phosphate | system | 3.6.3.21 | BP1362 or BP1363 or BP1364 or BP1509 or BP1510 or BP1533 or BP3829 | -
RXN0-6727: (S)-NADHX dehydratase | ADP + (S)-NADHX => AMP + NADH + H+ + phosphate | system | 4.2.1.136 | BP3303 | 21994945
TRANS-RXN0-503: maltotriose ABC transporter | ATP + H2O => ADP + H+ + phosphate | system | - | BP2832 | -
TRANS-RXN0-479: selenite ABC transporter;selenite  ABC transporter | ATP + H2O => ADP + H+ + phosphate | system | - | BP0966 or BP0969 or BP3757 | -
TRANS-RXN0-286: lipid II flippase | => | several | - | BP0378 or BP2771 or BP3024 | -
TRANS-RXN0-268: Transport of L-Ala-D-Glu-meso-A2pm | ATP + H2O => ADP + H+ + phosphate | system | - | BP2295 or BP3858 or BP3859 | -
TRANS-RXN-99: choline:H+ symporter | => | several | - | BP0804 or BP0831 | -
RXN-14126: adenosine 3'-phosphate phosphohydrolase;3'AMP phosphatase;adenosine 3' nucleotidase | adenosine 3'-monophosphate + H2O => adenosine + phosphate | system | 3.1.3.6 | BP1719 | 15489502
TRANS-RXN-296: cobinamide ABC transporter | ATP + H2O => ADP + H+ + phosphate | system | 3.6.3.33 | BP0344 or BP3596 | -
TRANS-RXN-280: tellurite:H+ symporter | => | several | - | BP1014 | -
TRANS-RXN-237: transport of lipopolysaccharide | => | several | - | BP0697 | -
RXN-11698: prenyl protein-specific endoprotease | Farnesylated-CAAX-proteins + H2O => PROTEIN-C-TERMINAL-S-ETC-CYSTEINE + H+ + C-terminal proteinogenic amino-acid residue | system | 3.4.24.84 | BP2688 | -
TRANS-RXN0-554: aspartate transport | => | several | - | BP2049 or BP2143 | -
RXN0-5462: GTPase;GTPase, ribosome-stimulated;GTP triphosphatase;GTP phosphohydrolase;GTP phosphatase | GTP + H2O => GDP + H+ + phosphate | system | 3.6.5.1, 3.6.5.2, 3.6.5.3, 3.6.5.4, 3.6.5.5, 3.6.5.6, 3.6.1.15 | BP0007 or BP1240 or BP1250 or BP2192 or BP2195 or BP2430 or BP2433 or BP2689 or BP3084 or BP3611 | -
TRANS-RXN-312: transport of L-phenylalanine;L-phenylalanine transport | ATP + H2O => ADP + H+ + phosphate | system | 3.6.3.22 | BP0303 or BP0304 or BP0305 or BP0619 or BP0620 or BP0621 or BP1094 or BP1095 or BP1098 or BP1273 or BP1274 or BP1275 or BP1276 or BP1277 or BP1285 or BP1649 or BP1650 or BP1950 or BP1951 or BP2089 or BP2743 or BP2744 or BP2745 or BP2746 or BP2747 or BP3193 or BP3194 or BP3195 or BP3322 or BP3430 or BP3431 or BP3570 or BP3576 or BP3577 or BP3718 or BP3719 or BP3720 | -
RXN0-4522: methionine transport | ATP + H2O => ADP + H+ + phosphate | system | - | BP0100 or BP0385 or BP1108 or BP1292 or BP2816 or BP2817 or BP2818 or BP3434 | -